One subsystem of Lactobacillus reuteri strain 482_46 (Tjmoutinho/Lactobacillus), a genome-scale metabolic model of Limosilactobacillus reuteri: 11 reactions and 7 genes.
The model file names no subsystems; reactions are grouped by the subsystem or pathway that their identifiers have in BiGG, VMH, KEGG or MetaCyc, so a group may be only a fragment of its pathway.

- ATP + PAN <-> ADP + H+ + 4-phosphopantothenate in the cytosol. ATP:pantothenate 4'-phosphotransferase (EC 2.7.1.33), encoded by 1598_._175_._peg_._854 or 1598_._175_._peg_._854.
- CTP + L-Cysteine + 4-phosphopantothenate -> PPi + CMP + 2 H+ + (R)-4'-Phosphopantothenoyl-L-cysteine in the cytosol. (R)-4'-Phosphopantothenate:L-cysteine ligase (EC 6.3.2.5), encoded by 1598_._175_._peg_._1710.
- ATP + N-Pantothenoylcysteine <-> ADP + H+ + (R)-4'-Phosphopantothenoyl-L-cysteine in the cytosol. ATP:pantothenate 4'-phosphotransferase (EC 2.7.1.33), encoded by 1598_._175_._peg_._854.
- H+ + (R)-4'-Phosphopantothenoyl-L-cysteine -> CO2 + Phosphopantetheine in the cytosol. N-[(R)-4'-Phosphopantothenoyl]-L-cysteine carboxy-lyase (EC 4.1.1.36), encoded by 1598_._175_._peg_._1710 and 1598_._175_._peg_._1710.
- ATP + Phosphopantetheine <-> PPi + Dephospho-CoA in the cytosol. ATP:pantetheine-4'-phosphate adenylyltransferase (EC 2.7.7.3), encoded by 1598_._175_._peg_._1261.
- ATP + Dephospho-CoA -> ADP + CoA + H+ in the cytosol. ATP:dephospho-CoA 3'-phosphotransferase (EC 2.7.1.24), encoded by 1598_._175_._peg_._1827.
- ATP + Pantetheine <-> ADP + H+ + Phosphopantetheine in the cytosol. ATP:pantothenate 4'-phosphotransferase (EC 2.7.1.33, 2.7.1.34), encoded by 1598_._175_._peg_._854.
- ATP + L-Cysteine + 4-phosphopantothenate -> PPi + AMP + 2 H+ + (R)-4'-Phosphopantothenoyl-L-cysteine in the cytosol. (R)-4'-Phosphopantothenate:L-cysteine ligase (EC 6.3.2.5, 6.3.2.51), encoded by 1598_._175_._peg_._1710.
- NADP + Pantoate <-> NADPH + H+ + 2-Dehydropantoate in the cytosol. (R)-Pantoate:NADP+ 2-oxidoreductase (EC 1.1.1.169), encoded by (1598_._175_._peg_._1435 or 1598_._175_._peg_._443) or (1598_._175_._peg_._1435 or 1598_._175_._peg_._443).
- H2O + 3-Methyl-2-oxobutanoate + 5-10-Methylenetetrahydrofolate <-> Tetrahydrofolate + 2-Dehydropantoate in the cytosol. 5,10-Methylenetetrahydrofolate:3-methyl-2-oxobutanoate hydroxymethyltransferase (EC 2.1.2.11), encoded by 1598_._175_._peg_._733.
- CoA + apo-ACP -> Adenosine 3-5-bisphosphate + ACP in the cytosol. CoA:apo-[acyl-carrier-protein] pantetheinephosphotransferase (EC 2.7.8.-, 2.7.8.7), no gene assigned.

Genes: 1598_._175_._peg_._1710, 1598_._175_._peg_._1827, 1598_._175_._peg_._1261, 1598_._175_._peg_._854, 1598_._175_._peg_._1435, 1598_._175_._peg_._443, 1598_._175_._peg_._733

Subsystem: Pantothenate and CoA biosynthesis